Phosphatidylcholine Biosynthesis PC(18:4(6Z,9Z,12Z,15Z)/22:6(4Z,7Z,10Z,13Z,16Z,19Z)) (SMP0087022, PW088041)

Organism: Rattus norvegicus
Category: Metabolite Pathway / Metabolic
Propagated by homology from PW015431

Summary
Phosphatidylcholines (PC) are a class of phospholipids that incorporate a phosphocholine headgroup into a diacylglycerol backbone. They are the most abundant phospholipid in eukaryotic cell membranes and has both structural and signalling roles. In eukaryotes, there exist two phosphatidylcholine biosynthesis pathways: the Kennedy pathway and the methylation pathway. The Kennedy pathway begins with the direct phosphorylation of free choline into phosphocholine followed by conversion into CDP-choline and subsequently phosphatidylcholine. It is the major synthesis route in animals. The methylation pathway involves the 3 successive methylations of phosphatidylethanolamine to form phosphatidylcholine. The first reaction of the Kennedy pathway involves the cytosol-localized enzyme choline/ethanolamine kinase catalyzing the conversion of choline into phosphocholine. Second, choline-phosphate cytidylyltransferase, localized to the endoplasmic reticulum membrane, catalyzes the conversion of phosphocholine to CDP-choline. Last, choline/ethanolaminephosphotransferase catalyzes phosphatidylcholine biosynthesis from CDP-choline. It requires either magnesium or manganese ions as cofactors. A parallel Kennedy pathway forms phosphatidylethanolamine from ethanolamine - the only difference being a different enzyme, ethanolamine-phosphate cytidylyltransferase, catalyzing the second step. Phosphatidylethanolamine is also synthesized from phosphatidylserine in the mitochondrial membrane by phosphatidylserine decarboxylase. Phosphatidylethanolamine funnels into the methylation pathway in which phosphatidylethanolamine N-methyltransferase (PEMT) then catalyzes three sequential N-methylation steps to convert phosphatidylethanolamine to phosphatidylcholine. PEMT uses S-adenosyl-L-methionine as a methyl donor.

Proteins
Phosphatidylethanolamine N-methyltransferase (Pemt, Q08388); Phosphatidylserine decarboxylase proenzyme, mitochondrial (Pisd, D3ZAW2); Choline-phosphate cytidylyltransferase A (Pcyt1a, P19836); Ethanolamine-phosphate cytidylyltransferase (Pcyt2, O88637); Choline kinase alpha (Chka, Q01134); Cholinephosphotransferase 1 (Chpt1, Q66H21)

Metabolites
Adenosine diphosphate; Adenosine triphosphate; CDP-Choline; CDP-Ethanolamine; Carbon dioxide; Choline; Cytidine monophosphate; Cytidine triphosphate; DG(18:4(6Z,9Z,12Z,15Z)/22:6(4Z,7Z,10Z,13Z,16Z,19Z)/0:0); Ethanolamine; Hydrogen Ion; O-Phosphoethanolamine; PC(18:4(6Z,9Z,12Z,15Z)/22:6(4Z,7Z,10Z,13Z,16Z,19Z)); PE(18:4(6Z,9Z,12Z,15Z)/22:6(4Z,7Z,10Z,13Z,16Z,19Z)); PE-NMe(18:4(6Z,9Z,12Z,15Z)/22:6(4Z,7Z,10Z,13Z,16Z,19Z)); PE-NMe2(18:4(6Z,9Z,12Z,15Z)/22:6(4Z,7Z,10Z,13Z,16Z,19Z)); PS(18:4(6Z,9Z,12Z,15Z)/22:6(4Z,7Z,10Z,13Z,16Z,19Z)); Phosphorylcholine; Pyrophosphate; S-Adenosylhomocysteine; S-Adenosylmethionine

Steps
1. PS(18:4(6Z,9Z,12Z,15Z)/22:6(4Z,7Z,10Z,13Z,16Z,19Z)) => PE(18:4(6Z,9Z,12Z,15Z)/22:6(4Z,7Z,10Z,13Z,16Z,19Z)) + Carbon dioxide; catalysed by Phosphatidylserine decarboxylase proenzyme, mitochondrial (Pisd)
2. Transport: PE(18:4(6Z,9Z,12Z,15Z)/22:6(4Z,7Z,10Z,13Z,16Z,19Z)) [Mitochondrial Inner Membrane] => PE(18:4(6Z,9Z,12Z,15Z)/22:6(4Z,7Z,10Z,13Z,16Z,19Z)) [Mitochondrial membrane]
3. Transport: PE(18:4(6Z,9Z,12Z,15Z)/22:6(4Z,7Z,10Z,13Z,16Z,19Z)) [Endoplasmic Reticulum Membrane] => PE(18:4(6Z,9Z,12Z,15Z)/22:6(4Z,7Z,10Z,13Z,16Z,19Z)) [Mitochondrial membrane]
4. PE(18:4(6Z,9Z,12Z,15Z)/22:6(4Z,7Z,10Z,13Z,16Z,19Z)) + S-Adenosylmethionine => S-Adenosylhomocysteine + PE-NMe(18:4(6Z,9Z,12Z,15Z)/22:6(4Z,7Z,10Z,13Z,16Z,19Z)); catalysed by Phosphatidylethanolamine N-methyltransferase (Pemt)
5. PE-NMe(18:4(6Z,9Z,12Z,15Z)/22:6(4Z,7Z,10Z,13Z,16Z,19Z)) + S-Adenosylmethionine => PE-NMe2(18:4(6Z,9Z,12Z,15Z)/22:6(4Z,7Z,10Z,13Z,16Z,19Z)) + S-Adenosylhomocysteine; catalysed by Phosphatidylethanolamine N-methyltransferase (Pemt); EC 2.1.1.71
6. PE-NMe2(18:4(6Z,9Z,12Z,15Z)/22:6(4Z,7Z,10Z,13Z,16Z,19Z)) + S-Adenosylmethionine => S-Adenosylhomocysteine + PC(18:4(6Z,9Z,12Z,15Z)/22:6(4Z,7Z,10Z,13Z,16Z,19Z)); catalysed by Phosphatidylethanolamine N-methyltransferase (Pemt); EC 2.1.1.71
7. Transport: PC(18:4(6Z,9Z,12Z,15Z)/22:6(4Z,7Z,10Z,13Z,16Z,19Z)) [Endoplasmic Reticulum Membrane] => PC(18:4(6Z,9Z,12Z,15Z)/22:6(4Z,7Z,10Z,13Z,16Z,19Z)) [Mitochondrial membrane]
8. Ethanolamine + Adenosine triphosphate => Adenosine diphosphate + Hydrogen Ion + O-Phosphoethanolamine; catalysed by Choline/ethanolamine kinase (Chka); EC 2.7.1.82
9. Cytidine triphosphate + O-Phosphoethanolamine => CDP-Ethanolamine + Pyrophosphate; catalysed by Ethanolamine-phosphate cytidylyltransferase (Pcyt2); EC 2.7.7.14
10. CDP-Ethanolamine + DG(18:4(6Z,9Z,12Z,15Z)/22:6(4Z,7Z,10Z,13Z,16Z,19Z)/0:0) => Cytidine monophosphate + PE(18:4(6Z,9Z,12Z,15Z)/22:6(4Z,7Z,10Z,13Z,16Z,19Z)); catalysed by Cholinephosphotransferase 1 (Chpt1)
11. Choline + Adenosine triphosphate => Adenosine diphosphate + Phosphorylcholine; catalysed by Choline/ethanolamine kinase (Chka)
12. Cytidine triphosphate + Phosphorylcholine => CDP-Choline + Pyrophosphate; catalysed by Choline-phosphate cytidylyltransferase (Pcyt1a); EC 2.7.7.15
13. CDP-Choline + DG(18:4(6Z,9Z,12Z,15Z)/22:6(4Z,7Z,10Z,13Z,16Z,19Z)/0:0) => Cytidine monophosphate + PC(18:4(6Z,9Z,12Z,15Z)/22:6(4Z,7Z,10Z,13Z,16Z,19Z)) + Hydrogen Ion; catalysed by Cholinephosphotransferase 1 (Chpt1)

References
PMID 10493918, PMID 15489334, PMID 22673903, PMID 2166941, PMID 8381041